One subsystem of bin1_SPAdes_re-assembly_contigs.fa_assembly.RAST.mdl (vicru93/Community-scale-metabolic-modelling-in-AD), a genome-scale metabolic model of an organism or community that the file does not name: 14 reactions and 41 genes.
The model file names no subsystems; reactions are grouped by the subsystem or pathway that their identifiers have in BiGG, VMH, KEGG or MetaCyc, so a group may be only a fragment of its pathway.

1. ATP:oxaloacetate carboxy-lyase (transphosphorylating;phosphoenolpyruvate-forming), EC 4.1.1.49
   ATP + Oxaloacetate → ADP + CO2 + Phosphoenolpyruvate  (cytosol)
   Genes: bin1_SPAdes_re-assembly_contigs.fa_assembly.RAST.CDS.1946_mRNA and bin1_SPAdes_re-assembly_contigs.fa_assembly.RAST.CDS.1829_mRNA and bin1_SPAdes_re-assembly_contigs.fa_assembly.RAST.CDS.1946 and bin1_SPAdes_re-assembly_contigs.fa_assembly.RAST.CDS.1829
   Rhea 18618, 18620; KEGG R00341; MetaNetX MNXR103099

2. 2-phospho-D-glycerate hydro-lyase (phosphoenolpyruvate-forming), EC 4.2.1.11
   2-Phospho-D-glycerate ⇌ H2O + Phosphoenolpyruvate  (cytosol)
   Genes: bin1_SPAdes_re-assembly_contigs.fa_assembly.RAST.CDS.110_mRNA and bin1_SPAdes_re-assembly_contigs.fa_assembly.RAST.CDS.110 and bin1_SPAdes_re-assembly_contigs.fa_assembly.RAST.CDS.1285_mRNA and bin1_SPAdes_re-assembly_contigs.fa_assembly.RAST.CDS.1285
   Rhea 10167; KEGG R00658; MetaNetX MNXR97932

3. D-Glyceraldehyde-3-phosphate:NAD+ oxidoreductase(phosphorylating), EC 1.2.1.12, 1.2.1.59
   NAD + Phosphate + Glyceraldehyde3-phosphate ⇌ NADH + H+ + 1,3-Bisphospho-D-glycerate  (cytosol)
   Genes: bin1_SPAdes_re-assembly_contigs.fa_assembly.RAST.CDS.590 and bin1_SPAdes_re-assembly_contigs.fa_assembly.RAST.CDS.590_mRNA
   Rhea 10303; KEGG R01061; MetaNetX MNXR100040

4. ATP:3-phospho-D-glycerate 1-phosphotransferase, EC 2.7.2.3
   ATP + 3-Phosphoglycerate ⇌ ADP + 1,3-Bisphospho-D-glycerate  (cytosol)
   Genes: bin1_SPAdes_re-assembly_contigs.fa_assembly.RAST.CDS.1465_mRNA and bin1_SPAdes_re-assembly_contigs.fa_assembly.RAST.CDS.1465
   Rhea 14804; KEGG R01512; MetaNetX MNXR141087, MNXR102538

5. 3-Phospho-D-glyceroyl phosphate phosphohydrolase, EC 3.6.1.7
   H2O + 1,3-Bisphospho-D-glycerate → Phosphate + H+ + 3-Phosphoglycerate  (cytosol)
   Genes: bin1_SPAdes_re-assembly_contigs.fa_assembly.RAST.CDS.504 or (bin1_SPAdes_re-assembly_contigs.fa_assembly.RAST.CDS.1185 and bin1_SPAdes_re-assembly_contigs.fa_assembly.RAST.CDS.1185_mRNA)
   KEGG R01515; MetaNetX MNXR95410, MNXR141892

6. 2-Phospho-D-glycerate 2,3-phosphomutase, EC 5.4.2.1, 5.4.2.11, 5.4.2.12
   2-Phospho-D-glycerate ⇌ 3-Phosphoglycerate  (cytosol)
   Genes: (bin1_SPAdes_re-assembly_contigs.fa_assembly.RAST.CDS.1367_mRNA and bin1_SPAdes_re-assembly_contigs.fa_assembly.RAST.CDS.1367) or bin1_SPAdes_re-assembly_contigs.fa_assembly.RAST.CDS.1367
   Rhea 15904; KEGG R01518; MetaNetX MNXR102547, MNXR133115

7. Ethanol:NAD+ oxidoreductase, EC 1.1.1.1, 1.1.1.71
   NAD + Ethanol ⇌ NADH + H+ + Acetaldehyde  (cytosol)
   Genes: bin1_SPAdes_re-assembly_contigs.fa_assembly.RAST.CDS.113 and bin1_SPAdes_re-assembly_contigs.fa_assembly.RAST.CDS.764 and bin1_SPAdes_re-assembly_contigs.fa_assembly.RAST.CDS.113_mRNA and bin1_SPAdes_re-assembly_contigs.fa_assembly.RAST.CDS.764_mRNA and bin1_SPAdes_re-assembly_contigs.fa_assembly.RAST.CDS.1559_mRNA and bin1_SPAdes_re-assembly_contigs.fa_assembly.RAST.CDS.1559
   Rhea 25293; KEGG R00754; MetaNetX MNXR95725

8. alpha-D-Glucose 1-phosphate 1,6-phosphomutase, EC 5.4.2.2, 5.4.2.5
   Glucose-1-phosphate ⇌ D-glucose-6-phosphate  (cytosol)
   Genes: bin1_SPAdes_re-assembly_contigs.fa_assembly.RAST.CDS.111
   Rhea 23539; KEGG R00959, R08639; MetaNetX MNXR140129, MNXR102548

9. pyruvate:ferredoxin 2-oxidoreductase (CoA-acetylating), EC 1.2.7.1, 1.2.7.-
   CoA + Pyruvate + 2 Oxidizedferredoxin → CO2 + Acetyl-CoA + H+ + 2 Reducedferredoxin  (cytosol)
   Genes: (bin1_SPAdes_re-assembly_contigs.fa_assembly.RAST.CDS.2044 and bin1_SPAdes_re-assembly_contigs.fa_assembly.RAST.CDS.258 and bin1_SPAdes_re-assembly_contigs.fa_assembly.RAST.CDS.1777 and bin1_SPAdes_re-assembly_contigs.fa_assembly.RAST.CDS.2130 and bin1_SPAdes_re-assembly_contigs.fa_assembly.RAST.CDS.1237) or (bin1_SPAdes_re-assembly_contigs.fa_assembly.RAST.CDS.2131 and bin1_SPAdes_re-assembly_contigs.fa_assembly.RAST.CDS.259) or (bin1_SPAdes_re-assembly_contigs.fa_assembly.RAST.CDS.260 and bin1_SPAdes_re-assembly_contigs.fa_assembly.RAST.CDS.2132)
   KEGG R01196; MetaNetX MNXR103066

10. phosphoglucose mutase, EC 5.4.2.2
   Glucose-1-phosphate ⇌ 6-O-phosphonato-alpha-D-glucopyranose  (cytosol)
   Genes: bin1_SPAdes_re-assembly_contigs.fa_assembly.RAST.CDS.111
   KEGG R00959

11. D-glyceraldehyde-3-phosphate aldose-ketose-isomerase, EC 5.3.1.1
   Glyceraldehyde3-phosphate → Glycerone-phosphate  (cytosol)
   Rhea 18588; KEGG R01015; MetaNetX MNXR104918

12. 2-(alpha-Hydroxyethyl)thiamine diphosphate:lipoamide, EC 1.2.4.1
   Lipoamide + 2-Hydroxyethyl-ThPP → TPP + S-Acetyldihydrolipoamide  (cytosol)
   Genes: bin1_SPAdes_re-assembly_contigs.fa_assembly.RAST.CDS.153_mRNA and bin1_SPAdes_re-assembly_contigs.fa_assembly.RAST.CDS.154_mRNA and bin1_SPAdes_re-assembly_contigs.fa_assembly.RAST.CDS.154 and bin1_SPAdes_re-assembly_contigs.fa_assembly.RAST.CDS.153
   KEGG R03270; MetaNetX MNXR102429, MNXR108063

13. pyruvate:thiamin diphosphate acetaldehydetransferase (decarboxylating), EC 4.1.1.1, 1.2.4.1, 2.2.1.6
   Pyruvate + TPP + H+ → CO2 + 2-Hydroxyethyl-ThPP  (cytosol)
   Genes: bin1_SPAdes_re-assembly_contigs.fa_assembly.RAST.CDS.153_mRNA and bin1_SPAdes_re-assembly_contigs.fa_assembly.RAST.CDS.154_mRNA and bin1_SPAdes_re-assembly_contigs.fa_assembly.RAST.CDS.154 and bin1_SPAdes_re-assembly_contigs.fa_assembly.RAST.CDS.153
   KEGG R00014; MetaNetX MNXR102428

14. acetyl-CoA:enzyme N6-(dihydrolipoyl)lysine S-acetyltransferase, EC 2.3.1.12
   CoA + S-Acetyldihydrolipoamide → Acetyl-CoA + Dihydrolipoamide  (cytosol)
   Genes: bin1_SPAdes_re-assembly_contigs.fa_assembly.RAST.CDS.1072_mRNA and bin1_SPAdes_re-assembly_contigs.fa_assembly.RAST.CDS.1571 and bin1_SPAdes_re-assembly_contigs.fa_assembly.RAST.CDS.1571_mRNA and bin1_SPAdes_re-assembly_contigs.fa_assembly.RAST.CDS.1072
   KEGG R02569; MetaNetX MNXR102430, MNXR107584

Genes: bin1_SPAdes_re-assembly_contigs.fa_assembly.RAST.CDS.1946_mRNA, bin1_SPAdes_re-assembly_contigs.fa_assembly.RAST.CDS.1829_mRNA, bin1_SPAdes_re-assembly_contigs.fa_assembly.RAST.CDS.1946, bin1_SPAdes_re-assembly_contigs.fa_assembly.RAST.CDS.1829, bin1_SPAdes_re-assembly_contigs.fa_assembly.RAST.CDS.153_mRNA, bin1_SPAdes_re-assembly_contigs.fa_assembly.RAST.CDS.154_mRNA, bin1_SPAdes_re-assembly_contigs.fa_assembly.RAST.CDS.154, bin1_SPAdes_re-assembly_contigs.fa_assembly.RAST.CDS.153, bin1_SPAdes_re-assembly_contigs.fa_assembly.RAST.CDS.590, bin1_SPAdes_re-assembly_contigs.fa_assembly.RAST.CDS.590_mRNA, bin1_SPAdes_re-assembly_contigs.fa_assembly.RAST.CDS.1072_mRNA, bin1_SPAdes_re-assembly_contigs.fa_assembly.RAST.CDS.1571, bin1_SPAdes_re-assembly_contigs.fa_assembly.RAST.CDS.1571_mRNA, bin1_SPAdes_re-assembly_contigs.fa_assembly.RAST.CDS.1072, bin1_SPAdes_re-assembly_contigs.fa_assembly.RAST.CDS.1465_mRNA, bin1_SPAdes_re-assembly_contigs.fa_assembly.RAST.CDS.1465, bin1_SPAdes_re-assembly_contigs.fa_assembly.RAST.CDS.1367_mRNA, bin1_SPAdes_re-assembly_contigs.fa_assembly.RAST.CDS.1367, bin1_SPAdes_re-assembly_contigs.fa_assembly.RAST.CDS.504, bin1_SPAdes_re-assembly_contigs.fa_assembly.RAST.CDS.1185, bin1_SPAdes_re-assembly_contigs.fa_assembly.RAST.CDS.1185_mRNA, bin1_SPAdes_re-assembly_contigs.fa_assembly.RAST.CDS.113, bin1_SPAdes_re-assembly_contigs.fa_assembly.RAST.CDS.764, bin1_SPAdes_re-assembly_contigs.fa_assembly.RAST.CDS.113_mRNA, bin1_SPAdes_re-assembly_contigs.fa_assembly.RAST.CDS.764_mRNA, bin1_SPAdes_re-assembly_contigs.fa_assembly.RAST.CDS.1559_mRNA, bin1_SPAdes_re-assembly_contigs.fa_assembly.RAST.CDS.1559, bin1_SPAdes_re-assembly_contigs.fa_assembly.RAST.CDS.110_mRNA, bin1_SPAdes_re-assembly_contigs.fa_assembly.RAST.CDS.110, bin1_SPAdes_re-assembly_contigs.fa_assembly.RAST.CDS.1285_mRNA, bin1_SPAdes_re-assembly_contigs.fa_assembly.RAST.CDS.1285, bin1_SPAdes_re-assembly_contigs.fa_assembly.RAST.CDS.111, bin1_SPAdes_re-assembly_contigs.fa_assembly.RAST.CDS.2044, bin1_SPAdes_re-assembly_contigs.fa_assembly.RAST.CDS.258, bin1_SPAdes_re-assembly_contigs.fa_assembly.RAST.CDS.1777, bin1_SPAdes_re-assembly_contigs.fa_assembly.RAST.CDS.2130, bin1_SPAdes_re-assembly_contigs.fa_assembly.RAST.CDS.1237, bin1_SPAdes_re-assembly_contigs.fa_assembly.RAST.CDS.2131, bin1_SPAdes_re-assembly_contigs.fa_assembly.RAST.CDS.259, bin1_SPAdes_re-assembly_contigs.fa_assembly.RAST.CDS.260, bin1_SPAdes_re-assembly_contigs.fa_assembly.RAST.CDS.2132

Subsystem: Glycolysis / Gluconeogenesis